reduced_model_S9 (LewisLabUCSD/iCHO3K): STARCH AND SUCROSE METABOLISM
Organism: an organism or community that the file does not name
8 reactions and 8 genes.

reaction | equation | compartment | EC | gene rule | PMID
glycogenin self-glucosylation | 8 udpglucose + tyr-194 of apo-glycogenin protein (primer for glycogen synthesis) => 8 H+ + 8 udp c9h11n2o12p2 + primed glycogenin (glycogenin-8[1,4-glc]) | cytosol | - | (Gyg1 and Gys2) or (Gyg1 and Gys1) | -
glycogen synthase (ggn -> glygn1) | 3 udpglucose + primed glycogenin (glycogenin-8[1,4-glc]) => 3 H+ + 3 udp c9h11n2o12p2 + glycogen, structure 1 (glycogenin-11[1,4-glc]) | cytosol | - | (Gyg1 and Gys2) or (Gyg1 and Gys1) | -
1,4-alpha-glucan branching enzyme (glygn1 -> glygn2) | glycogen, structure 1 (glycogenin-11[1,4-glc]) => glycogen, structure 2 (glycogenin-1,6-{7[1,4-glc], 4[1,4-glc]}) | cytosol | - | Gbe1 | -
Maltodextrin glucosidase (maltotriose), lysosome | h2o + maltotriose c18h32o16 => d-glucose + maltose c12h22o11 | lysosome | 3.2.1.20 | Gaa | -
alpha-glucosidase, lysosomal | h2o + maltose c12h22o11 => 2 d-glucose | lysosome | 3.2.1.20 | Gaa | -
Alpha-Amylase | h2o + maltopentaose => d-glucose + maltotetraose | extracellular space | 3.2.1.20, 3.2.1.74 | LOC100766318 or LOC100767001 | -
Alpha-Amylase | h2o + maltotetraose => maltotriose c18h32o16 + d-glucose | extracellular space | - | LOC100766318 or LOC100767001 | -
UDPglucose 6-dehydrogenase | h2o + 2 NAD+ + udpglucose => 3 H+ + 2 NADH + udp-d-glucuronate | cytosol | 1.1.1.22 | LOC100767827 | -

Genes: Gyg1, Gys2, Gys1, Gbe1, Gaa, LOC100766318, LOC100767001, LOC100767827